Transport in Bacillus subtilis subsp. subtilis str. 168
Subsystem of FuH2_transposed_filled_constrained (YahyaFarooqi/AntiGEM), a genome-scale metabolic model of Bacillus subtilis subsp. subtilis str. 168. It holds 8 reactions and 15 genes.
The model file names no subsystems; reactions are grouped by the subsystem or pathway that their identifiers have in BiGG, VMH, KEGG or MetaCyc, so a group may be only a fragment of its pathway.

1. Calcium transport inout via proton antiporter (CAt4)
   Calcium [extracellular space] + H+ [cytosol] => Calcium [cytosol] + H+ [extracellular space]
   Genes: chaA

2. Ferric iron uptake, plasma membrane (FE3t)
   Iron (Fe3+) [extracellular space] => Iron (Fe3+) [cytosol]
   Genes: efeU and efeM and efeB

3. L glutamate transport via proton symport  reversible (GLUt2r)
   L-Glutamate [extracellular space] + H+ [extracellular space] => L-Glutamate [cytosol] + H+ [cytosol]
   Genes: gltT or gltP

4. Potassium transport via uniport (facilitated diffusion) (Kt1)
   Potassium [extracellular space] => Potassium [cytosol]
   Genes: kbfO

5. Sulfate transport in via proton symport (SO4t2)
   H+ [extracellular space] + Sulfate [extracellular space] => H+ [cytosol] + Sulfate [cytosol]
   Genes: ybaR or cysP or yvdB

6. L tryptophan reversible transport via proton symport (TRPt2r)
   H+ [extracellular space] + L-Tryptophan [extracellular space] => H+ [cytosol] + L-Tryptophan [cytosol]
   Genes: trpP

7. Citrate transport in via Mg complex (CITt10)
   Citrate [extracellular space] + H+ [extracellular space] + Magnesium [extracellular space] => Citrate [cytosol] + H+ [cytosol] + Magnesium [cytosol]
   Genes: citM

8. Magnesium transport in/out via permease (no H+) (MGt5)
   Magnesium [cytosol] <=> Magnesium [extracellular space]
   Genes: mgtE or yfjQ or yqxL